Keratan sulfate synthesis in Homo sapiens
Subsystem of reconB (resendislab/Modeling_Heterogeneity_Cancer_Metabolism_MICOM), a genome-scale metabolic model of Homo sapiens. It holds 11 reactions and 20 genes.

1. beta-galactoside alpha-2,3-sialyltransferase (core 2) (S23T2g), EC 2.4.99.4
   Core 2 + CMP-N-acetyl-beta-neuraminate(2-) -> H+ + CMP(2-) + keratan sulfate II (core 2-linked) biosynthesis, precursor 1  (Golgi apparatus)
   Genes: ST3GAL1 or ST3GAL2 or ST3GAL4
   Evidence: PMID 10504389, 7901202, 8027041, 8288606, 8920913

2. beta-N-acetylglucosaminylglycopeptide beta-1,4-galactosyltransferase, Golgi (G14T2g), EC 2.4.1.38
   UDP-D-galactose(2-) + keratan sulfate II (core 2-linked) biosynthesis, precursor 1 -> H+ + UDP(3-) + keratan sulfate II (core 2-linked) biosynthesis, precursor 2  (Golgi apparatus)
   Genes: B4GALT1 or B4GALT2 or B4GALT3 or B4GALT5
   Evidence: PMID 12512857, 1903938, 3094506, 3144273, 9405390, 9435216
   Note: Keratan sulfate II biosynthesis NCD

3. N-acetyllactosaminide beta-1,3-N-acetylglucosaminyltransferase, Golgi apparatus (AG13T1g), EC 2.4.1.149
   UDP-N-acetyl-alpha-D-glucosamine(2-) + keratan sulfate II (core 2-linked) biosynthesis, precursor 2 -> H+ + UDP(3-) + keratan sulfate II (core 2-linked) biosynthesis, precursor 3  (Golgi apparatus)
   Genes: B4GAT1 or B3GNT2 or B3GNT7 or B3GNT8 or B3GNT8 or QTGAL or B3GNT3 or B3GNT2 or B3GNT4
   Evidence: PMID 10747980, 11042166, 12061784, 12512857, 15560372, 15620693, 9405606

4. beta-N-acetylglucosaminylglycopeptide beta-1,4-galactosyltransferase, Golgi (G14T3g), EC 2.4.1.38
   UDP-D-galactose(2-) + keratan sulfate II (core 2-linked) biosynthesis, precursor 3 -> H+ + UDP(3-) + keratan sulfate II (core 2-linked) biosynthesis, precursor 4  (Golgi apparatus)
   Genes: B4GALT1 or B4GALT2 or B4GALT3 or B4GALT5
   Evidence: PMID 12512857, 1903938, 3094506, 3144273, 9405390, 9435216
   Note: Keratan sulfate II biosynthesis NCD

5. N-acetyllactosaminide beta-1,3-N-acetylglucosaminyltransferase, Golgi apparatus (AG13T2g), EC 2.4.1.149
   UDP-N-acetyl-alpha-D-glucosamine(2-) + keratan sulfate II (core 2-linked) biosynthesis, precursor 4 -> H+ + UDP(3-) + keratan sulfate II (core 2-linked) biosynthesis, precursor 5  (Golgi apparatus)
   Genes: B3GNT4 or B3GNT8 or B4GAT1 or QTGAL or B3GNT8 or B3GNT7 or B3GNT3 or B3GNT2 or B3GNT2
   Evidence: PMID 10747980, 11042166, 12061784, 12512857, 15560372, 15620693, 9405606

6. galactose/N-acetylglucosamine 6-O-sulfotransferase, Golgi apparatus (S6T1g)
   keratan sulfate II (core 2-linked) biosynthesis, precursor 5 + 3'-phosphonato-5'-adenylyl sulfate(4-) -> H+ + keratan sulfate II (core 2-linked) biosynthesis, precursor 6 + adenosine 3',5'-bismonophosphate(4-)  (Golgi apparatus)
   Genes: CHST2 or CHST4 or CHST5 or CHST6
   Evidence: PMID 10330415, 10491328, 10913333, 11278593, 12403612, 12855678, 9722682

7. beta-N-acetylglucosaminylglycopeptide beta-1,4-galactosyltransferase, Golgi (G14T4g), EC 2.4.1.38
   UDP-D-galactose(2-) + keratan sulfate II (core 2-linked) biosynthesis, precursor 6 -> H+ + UDP(3-) + keratan sulfate II (core 2-linked) biosynthesis, precursor 7  (Golgi apparatus)
   Genes: B4GALT1 or B4GALT2 or B4GALT3 or B4GALT5
   Evidence: PMID 12512857, 1903938, 3094506, 3144273, 9405390, 9435216
   Note: Keratan sulfate II biosynthesis NCD

8. N-acetyllactosaminide beta-1,3-N-acetylglucosaminyltransferase, Golgi apparatus (AG13T3g), EC 2.4.1.149
   UDP-N-acetyl-alpha-D-glucosamine(2-) + keratan sulfate II (core 2-linked) biosynthesis, precursor 7 -> H+ + UDP(3-) + keratan sulfate II (core 2-linked) biosynthesis, precursor 8  (Golgi apparatus)
   Genes: B3GNT3 or B4GAT1 or B3GNT8 or B3GNT2 or B3GNT4 or B3GNT8 or B3GNT2 or B3GNT7 or QTGAL
   Evidence: PMID 10747980, 11042166, 12061784, 12512857, 15560372, 15620693, 9405606

9. galactose/N-acetylglucosamine 6-O-sulfotransferase, Golgi apparatus (S6T2g)
   keratan sulfate II (core 2-linked) biosynthesis, precursor 8 + 3'-phosphonato-5'-adenylyl sulfate(4-) -> H+ + keratan sulfate II (core 2-linked) biosynthesis, precursor 9 + adenosine 3',5'-bismonophosphate(4-)  (Golgi apparatus)
   Genes: CHST2 or CHST4 or CHST5 or CHST6
   Evidence: PMID 10330415, 10491328, 10913333, 11278593, 12403612, 12855678, 9722682

10. beta-N-acetylglucosaminylglycopeptide beta-1,4-galactosyltransferase, Golgi (G14T5g), EC 2.4.1.38
   UDP-D-galactose(2-) + keratan sulfate II (core 2-linked) biosynthesis, precursor 9 -> H+ + UDP(3-) + keratan sulfate II (core 2-linked) biosynthesis, precursor 10  (Golgi apparatus)
   Genes: B4GALT1 or B4GALT2 or B4GALT3 or B4GALT5
   Evidence: PMID 12512857, 1903938, 3094506, 3144273, 9405390, 9435216
   Note: Keratan sulfate II biosynthesis NCD

11. galactose/N-acetylglucosamine 6-O-sulfotransferase, Golgi apparatus (S6T3g)
   keratan sulfate II (core 2-linked) biosynthesis, precursor 10 + 3'-phosphonato-5'-adenylyl sulfate(4-) -> H+ + adenosine 3',5'-bismonophosphate(4-) + keratan sulfate II (core 2-linked)  (Golgi apparatus)
   Genes: CHST1 or CHST3
   Evidence: PMID 12403612, 8991509, 9405439, 9714738